Lactobacillus farraginis DSM 18382 = JCM 14108 (Tjmoutinho/Lactobacillus): Transport
Organism: Lentilactobacillus farraginis DSM 18382 = JCM 14108
105 reactions and 107 genes.
The model file names no subsystems; reactions are grouped by the subsystem or pathway that their identifiers have in BiGG, VMH, KEGG or MetaCyc, so a group may be only a fragment of its pathway.

- 2 H+ [cytosol] + H2 [cytosol] + Ubiquinone-8 [cytosol] -> 2 H+ [extracellular] + Ubiquinol-8 [cytosol]. hydrogenase (ubiquinone-8: 2 protons) (EC 1.18.99.1), encoded by 1423743_._5_._peg_._2528.
- H2O [cytosol] + ATP [cytosol] + L-methionine R-oxide [extracellular] -> ADP [cytosol] + Phosphate [cytosol] + H+ [cytosol] + L-methionine R-oxide [cytosol]. L-methionine R-oxide transport via ABC system, encoded by (1423743_._5_._peg_._1193 or 1423743_._5_._peg_._2341 or 1423743_._5_._peg_._2723 or 1423743_._5_._peg_._56) and (1423743_._5_._peg_._1195 or 1423743_._5_._peg_._2342 or 1423743_._5_._peg_._2722 or 1423743_._5_._peg_._58).
- H2O [cytosol] + ATP [cytosol] + Pb [cytosol] -> ADP [cytosol] + Phosphate [cytosol] + H+ [cytosol] + Pb [extracellular]. Lead (Pb+2) ABC transporter, encoded by 1423743_._5_._peg_._1854 or 1423743_._5_._peg_._2658 or 1423743_._5_._peg_._2685 or 1423743_._5_._peg_._2916 or 1423743_._5_._peg_._365.
- Glycine [extracellular] + H+ [extracellular] <-> Glycine [cytosol] + H+ [cytosol]. glycine transport in/out via proton symport (EC 2.A.3.1.-), encoded by 1423743_._5_._peg_._2022 or 1423743_._5_._peg_._2264 or 1423743_._5_._peg_._2410 or 1423743_._5_._peg_._281.
- H2O [cytosol] + ATP [cytosol] + L-alanylglycine [extracellular] -> ADP [cytosol] + Phosphate [cytosol] + H+ [cytosol] + L-alanylglycine [cytosol]. oligopeptide-transporting ATPase (EC 3.6.3.23, 3.A.1.5.-), encoded by (1423743_._5_._peg_._1111 or 1423743_._5_._peg_._1543) or (1423743_._5_._peg_._1113 or 1423743_._5_._peg_._1545) or (1423743_._5_._peg_._1112 or 1423743_._5_._peg_._1542) or (1423743_._5_._peg_._1115 or 1423743_._5_._peg_._1116 or 1423743_._5_._peg_._1329 or 1423743_._5_._peg_._1398 or 1423743_._5_._peg_._1546 or 1423743_._5_._peg_._1659 or 1423743_._5_._peg_._184 or 1423743_._5_._peg_._2385 or 1423743_._5_._peg_._2812 or 1423743_._5_._peg_._2902).
- H2O [cytosol] + ATP [cytosol] + ala-L-Thr-L [extracellular] -> ADP [cytosol] + Phosphate [cytosol] + H+ [cytosol] + ala-L-Thr-L [cytosol]. Dipeptide transport via ABC system (ala-thr) (EC 3.A.1.5.-), encoded by (1423743_._5_._peg_._1111 or 1423743_._5_._peg_._1543) or (1423743_._5_._peg_._1113 or 1423743_._5_._peg_._1545) or (1423743_._5_._peg_._1112 or 1423743_._5_._peg_._1542) or (1423743_._5_._peg_._1115 or 1423743_._5_._peg_._1116 or 1423743_._5_._peg_._1329 or 1423743_._5_._peg_._1398 or 1423743_._5_._peg_._1546 or 1423743_._5_._peg_._1659 or 1423743_._5_._peg_._184 or 1423743_._5_._peg_._2385 or 1423743_._5_._peg_._2812 or 1423743_._5_._peg_._2902).
- H2O [cytosol] + ATP [cytosol] + ala-L-glu-L [extracellular] -> ADP [cytosol] + Phosphate [cytosol] + H+ [cytosol] + ala-L-glu-L [cytosol]. Dipeptide transport via ABC system (ala-glu) (EC 3.A.1.5.-), encoded by (1423743_._5_._peg_._1111 or 1423743_._5_._peg_._1543) or (1423743_._5_._peg_._1113 or 1423743_._5_._peg_._1545) or (1423743_._5_._peg_._1112 or 1423743_._5_._peg_._1542) or (1423743_._5_._peg_._1115 or 1423743_._5_._peg_._1116 or 1423743_._5_._peg_._1329 or 1423743_._5_._peg_._1398 or 1423743_._5_._peg_._1546 or 1423743_._5_._peg_._1659 or 1423743_._5_._peg_._184 or 1423743_._5_._peg_._2385 or 1423743_._5_._peg_._2812 or 1423743_._5_._peg_._2902).
- Phosphoenolpyruvate [cytosol] + Salicin [extracellular] <-> Pyruvate [cytosol] + Salicin-6P [cytosol]. salicin transport via PEP:Pyr PTS, encoded by 1423743_._5_._peg_._2596.
- Phosphoenolpyruvate [cytosol] + GLUM [extracellular] <-> Pyruvate [cytosol] + D-Glucosamine phosphate [cytosol]. D-glucosamine transport via PEP:Pyr PTS, encoded by 1423743_._5_._peg_._2596.
- Phosphoenolpyruvate [cytosol] + D-Fructose [extracellular] <-> Pyruvate [cytosol] + D-fructose-1-phosphate [cytosol]. D-fructose transport via PEP:Pyr PTS, encoded by 1423743_._5_._peg_._2596.
- Phosphoenolpyruvate [cytosol] + D-Mannitol [extracellular] <-> Pyruvate [cytosol] + D-mannitol-1-phosphate [cytosol]. mannitol transport via PEP:Pyr PTS, encoded by 1423743_._5_._peg_._2596.
- Phosphoenolpyruvate [cytosol] + Maltose [extracellular] <-> Pyruvate [cytosol] + maltose-6-phosphate [cytosol]. maltose transport via PEP:Pyr PTS, encoded by 1423743_._5_._peg_._2596.
- Phosphoenolpyruvate [cytosol] + Sucrose [extracellular] <-> Pyruvate [cytosol] + 6-Phosphosucrose [cytosol]. sucrose transport via PEP:Pyr PTS, encoded by 1423743_._5_._peg_._2596 and 1423743_._5_._peg_._628 and 1423743_._5_._peg_._628.
- Phosphoenolpyruvate [cytosol] + Dulcose [extracellular] <-> Pyruvate [cytosol] + Galactitol 1-phosphate [cytosol]. Galactitol transport via PEP:Pyr PTS, encoded by 1423743_._5_._peg_._2596.
- Phosphoenolpyruvate [cytosol] + N-Acetyl-D-glucosamine [extracellular] <-> Pyruvate [cytosol] + N-Acetyl-D-glucosamine 6-phosphate [cytosol]. N-Acetyl-D-glucosamine transport via PEP:Pyr PTS, encoded by 1423743_._5_._peg_._2596.
- Phosphoenolpyruvate [cytosol] + Ursin [extracellular] <-> Pyruvate [cytosol] + Arbutin-6P [cytosol]. arbutin transport via PEP:Pyr PTS, encoded by 1423743_._5_._peg_._2596.
- Phosphoenolpyruvate [cytosol] + Sorbitol [extracellular] <-> Pyruvate [cytosol] + Sorbitol 6-phosphate [cytosol]. D-sorbitol transport via PEP:Pyr PTS, encoded by 1423743_._5_._peg_._2596.
- Phosphoenolpyruvate [cytosol] + D-Mannose [extracellular] <-> Pyruvate [cytosol] + D-mannose-6-phosphate [cytosol]. D-mannose transport via PEP:Pyr PTS, encoded by 1423743_._5_._peg_._2209 or (1423743_._5_._peg_._2207 and 1423743_._5_._peg_._2207 and 1423743_._5_._peg_._2208 and 1423743_._5_._peg_._2596).
- D-Glucose [extracellular] + Phosphoenolpyruvate [cytosol] <-> Pyruvate [cytosol] + D-glucose-6-phosphate [cytosol]. D-glucose transport via PEP:Pyr PTS, encoded by 1423743_._5_._peg_._2596.
- Phosphoenolpyruvate [cytosol] + TRHL [extracellular] <-> Pyruvate [cytosol] + Trehalose 6-phosphate [cytosol]. trehalose transport via PEP:Pyr PTS, encoded by 1423743_._5_._peg_._2596.
- H2O [cytosol] + ATP [cytosol] + Cd2+ [cytosol] -> ADP [cytosol] + Phosphate [cytosol] + H+ [cytosol] + Cd2+ [extracellular]. Cadmium-translocating P-type ATPase (EC 3.6.3.3, 3.6.3.46, 3.A.3.-.-), encoded by 1423743_._5_._peg_._1854 or 1423743_._5_._peg_._2658 or 1423743_._5_._peg_._2685 or 1423743_._5_._peg_._2916 or 1423743_._5_._peg_._365.
- H2O [cytosol] + ATP [cytosol] + Glycerol-3-phosphate [extracellular] -> ADP [cytosol] + Phosphate [cytosol] + H+ [cytosol] + Glycerol-3-phosphate [cytosol]. ATP phosphohydrolase (glycerol-3-phosphate-importing) (EC 3.6.3.20, 7.6.2.j), encoded by 1423743_._5_._peg_._2838 or 1423743_._5_._peg_._2840 or 1423743_._5_._peg_._2839.
- H2O [cytosol] -> H2O [extracellular]. H2Ot5, no gene assigned.
- L-Glutamate [extracellular] + Na+ [extracellular] <-> L-Glutamate [cytosol] + Na+ [cytosol]. Na+/glutamate symport, encoded by 1423743_._5_._peg_._507.
- L-Glutamate [extracellular] + GABA [cytosol] <-> L-Glutamate [cytosol] + GABA [extracellular]. 4-aminobutyrate/glutamate antiport, encoded by 1423743_._5_._peg_._526.
- H+ [extracellular] + L-Arabinose [extracellular] <-> H+ [cytosol] + L-Arabinose [cytosol]. L-arabinose transport via proton symport, encoded by 1423743_._5_._peg_._2005.
- H2O [cytosol] + ATP [cytosol] + Cys-Gly [extracellular] -> ADP [cytosol] + Phosphate [cytosol] + H+ [cytosol] + Cys-Gly [cytosol]. oligopeptide-transporting ATPase (EC 3.6.3.23, 3.A.1.5.-), encoded by (1423743_._5_._peg_._1111 or 1423743_._5_._peg_._1543) or (1423743_._5_._peg_._1113 or 1423743_._5_._peg_._1545) or (1423743_._5_._peg_._1112 or 1423743_._5_._peg_._1542) or (1423743_._5_._peg_._1115 or 1423743_._5_._peg_._1116 or 1423743_._5_._peg_._1329 or 1423743_._5_._peg_._1398 or 1423743_._5_._peg_._1546 or 1423743_._5_._peg_._1659 or 1423743_._5_._peg_._184 or 1423743_._5_._peg_._2385 or 1423743_._5_._peg_._2812 or 1423743_._5_._peg_._2902).
- H+ [extracellular] + GLCN [extracellular] <-> H+ [cytosol] + GLCN [cytosol]. D-gluconate transport via proton symport, reversible, encoded by 1423743_._5_._peg_._1231 or 1423743_._5_._peg_._2622.
- NH3 [extracellular] <-> NH3 [cytosol]. Ammonia transport via diffusion, encoded by 1423743_._5_._peg_._672.
- L-Arginine [extracellular] + Ornithine [cytosol] <-> L-Arginine [cytosol] + Ornithine [extracellular]. arginine/ornithine antiporter, encoded by 1423743_._5_._peg_._1438 or 1423743_._5_._peg_._1686 or 1423743_._5_._peg_._845.
- H2O [cytosol] + ATP [cytosol] + Fe2+ [extracellular] -> ADP [cytosol] + Phosphate [cytosol] + H+ [cytosol] + Fe2+ [cytosol]. iron (II) transport via ABC system, encoded by 1423743_._5_._peg_._1341.
- H2O [cytosol] + ATP [cytosol] + Gly-Met [extracellular] -> ADP [cytosol] + Phosphate [cytosol] + H+ [cytosol] + Gly-Met [cytosol]. oligopeptide-transporting ATPase (EC 3.6.3.23, 3.A.1.5.-), encoded by (1423743_._5_._peg_._1111 or 1423743_._5_._peg_._1543) or (1423743_._5_._peg_._1113 or 1423743_._5_._peg_._1545) or (1423743_._5_._peg_._1112 or 1423743_._5_._peg_._1542) or (1423743_._5_._peg_._1115 or 1423743_._5_._peg_._1116 or 1423743_._5_._peg_._1329 or 1423743_._5_._peg_._1398 or 1423743_._5_._peg_._1546 or 1423743_._5_._peg_._1659 or 1423743_._5_._peg_._184 or 1423743_._5_._peg_._2385 or 1423743_._5_._peg_._2812 or 1423743_._5_._peg_._2902).
- H2O [cytosol] + ATP [cytosol] + Phosphate [extracellular] <-> ADP [cytosol] + 2 Phosphate [cytosol] + H+ [cytosol]. phosphate-transporting ATPase (EC 3.6.3.27, 3.A.1.7.-, 7.3.2.1), encoded by (1423743_._5_._peg_._2111 or 1423743_._5_._peg_._2425) and (1423743_._5_._peg_._2112 or 1423743_._5_._peg_._2424) and (1423743_._5_._peg_._2113 or 1423743_._5_._peg_._2423) and (1423743_._5_._peg_._2114 or 1423743_._5_._peg_._2115 or 1423743_._5_._peg_._2421 or 1423743_._5_._peg_._2422).
- H2O [cytosol] + ATP [cytosol] + L-Methionine [extracellular] -> ADP [cytosol] + Phosphate [cytosol] + L-Methionine [cytosol] + H+ [cytosol]. nonpolar-amino-acid-transporting ATPase (EC 3.6.3.22), encoded by (1423743_._5_._peg_._1193 or 1423743_._5_._peg_._2341 or 1423743_._5_._peg_._2723 or 1423743_._5_._peg_._56) and (1423743_._5_._peg_._1195 or 1423743_._5_._peg_._2342 or 1423743_._5_._peg_._2722 or 1423743_._5_._peg_._58).
- 0.5 O2 [cytosol] + 2.5 H+ [cytosol] + Ubiquinol-8 [cytosol] -> H2O [cytosol] + 2.5 H+ [extracellular] + Ubiquinone-8 [cytosol]. cytochrome oxidase bo3 (ubiquinol-8: 2.5 protons), encoded by 1423743_._5_._peg_._2528 and 1423743_._5_._peg_._2529.
- H2O [cytosol] + ATP [cytosol] + Choline sulfate [extracellular] -> ADP [cytosol] + Phosphate [cytosol] + H+ [cytosol] + Choline sulfate [cytosol]. Choline ABC transport, encoded by 1423743_._5_._peg_._1110.
- H2O [cytosol] + ATP [cytosol] + Zn2+ [extracellular] -> ADP [cytosol] + Phosphate [cytosol] + Zn2+ [cytosol] + H+ [cytosol]. zinc transport via ABC system (EC 3.A.1.15.-, 7.2.2.s), encoded by 1423743_._5_._peg_._2548.
- H2O [cytosol] + ATP [cytosol] + Choline [extracellular] -> ADP [cytosol] + Phosphate [cytosol] + H+ [cytosol] + Choline [cytosol]. choline transport via ABC system, encoded by 1423743_._5_._peg_._1110.
- H2O [cytosol] + ATP [cytosol] + ala-L-asp-L [extracellular] -> ADP [cytosol] + Phosphate [cytosol] + H+ [cytosol] + ala-L-asp-L [cytosol]. oligopeptide-transporting ATPase (EC 3.6.3.23, 3.A.1.5.-), encoded by (1423743_._5_._peg_._1111 or 1423743_._5_._peg_._1543) or (1423743_._5_._peg_._1113 or 1423743_._5_._peg_._1545) or (1423743_._5_._peg_._1112 or 1423743_._5_._peg_._1542) or (1423743_._5_._peg_._1115 or 1423743_._5_._peg_._1116 or 1423743_._5_._peg_._1329 or 1423743_._5_._peg_._1398 or 1423743_._5_._peg_._1546 or 1423743_._5_._peg_._1659 or 1423743_._5_._peg_._184 or 1423743_._5_._peg_._2385 or 1423743_._5_._peg_._2812 or 1423743_._5_._peg_._2902).
- H2O [cytosol] + ATP [cytosol] + Gly-Phe [extracellular] -> ADP [cytosol] + Phosphate [cytosol] + H+ [cytosol] + Gly-Phe [cytosol]. Gly-Phe ABC transporters (EC 3.A.1.5.-), encoded by (1423743_._5_._peg_._1111 or 1423743_._5_._peg_._1543) or (1423743_._5_._peg_._1113 or 1423743_._5_._peg_._1545) or (1423743_._5_._peg_._1112 or 1423743_._5_._peg_._1542) or (1423743_._5_._peg_._1115 or 1423743_._5_._peg_._1116 or 1423743_._5_._peg_._1329 or 1423743_._5_._peg_._1398 or 1423743_._5_._peg_._1546 or 1423743_._5_._peg_._1659 or 1423743_._5_._peg_._184 or 1423743_._5_._peg_._2385 or 1423743_._5_._peg_._2812 or 1423743_._5_._peg_._2902).
- H+ [extracellular] + D-Serine [extracellular] <-> H+ [cytosol] + D-Serine [cytosol]. D-serine transport via proton symport (EC 2.A.3.1.-), encoded by 1423743_._5_._peg_._2022 or 1423743_._5_._peg_._2264 or 1423743_._5_._peg_._2410 or 1423743_._5_._peg_._281.
- L-Serine [extracellular] + H+ [extracellular] <-> L-Serine [cytosol] + H+ [cytosol]. SERt2 (EC 2.A.42.-.-), encoded by 1423743_._5_._peg_._2022 or 1423743_._5_._peg_._2264 or 1423743_._5_._peg_._2410 or 1423743_._5_._peg_._281.
- H+ [extracellular] + Xylose [extracellular] <-> H+ [cytosol] + Xylose [cytosol]. D-xylose transport in via proton symport, encoded by 1423743_._5_._peg_._2005 or (1423743_._5_._peg_._1015 or 1423743_._5_._peg_._2872 or 1423743_._5_._peg_._700) or 1423743_._5_._peg_._1826.
- H2O [cytosol] + ATP [cytosol] + D-Methionine [extracellular] -> ADP [cytosol] + Phosphate [cytosol] + H+ [cytosol] + D-Methionine [cytosol]. D-methionine transport via ABC system (EC 7.4.2.j), encoded by (1423743_._5_._peg_._1193 or 1423743_._5_._peg_._2341 or 1423743_._5_._peg_._2723 or 1423743_._5_._peg_._56) and (1423743_._5_._peg_._1195 or 1423743_._5_._peg_._2342 or 1423743_._5_._peg_._2722 or 1423743_._5_._peg_._58).
- H2O [cytosol] + ATP [cytosol] + Butyro-betaine [extracellular] -> ADP [cytosol] + Phosphate [cytosol] + H+ [cytosol] + Butyro-betaine [cytosol]. Butyro-betaine ABC transport, encoded by (1423743_._5_._peg_._2639 or 1423743_._5_._peg_._81) and (1423743_._5_._peg_._2640 or 1423743_._5_._peg_._81) and 1423743_._5_._peg_._2641.
- H2O [cytosol] + ATP [cytosol] + Gly-Cys [extracellular] -> ADP [cytosol] + Phosphate [cytosol] + H+ [cytosol] + Gly-Cys [cytosol]. Gly-Cys ABC transporters (EC 3.A.1.5.-), encoded by (1423743_._5_._peg_._1111 or 1423743_._5_._peg_._1543) or (1423743_._5_._peg_._1113 or 1423743_._5_._peg_._1545) or (1423743_._5_._peg_._1112 or 1423743_._5_._peg_._1542) or (1423743_._5_._peg_._1115 or 1423743_._5_._peg_._1116 or 1423743_._5_._peg_._1329 or 1423743_._5_._peg_._1398 or 1423743_._5_._peg_._1546 or 1423743_._5_._peg_._1659 or 1423743_._5_._peg_._184 or 1423743_._5_._peg_._2385 or 1423743_._5_._peg_._2812 or 1423743_._5_._peg_._2902).
- H+ [extracellular] + XAN [extracellular] <-> H+ [cytosol] + XAN [cytosol]. Xanthine ion-coupled transport (EC 2.A.40.-.-), encoded by 1423743_._5_._peg_._1415 or 1423743_._5_._peg_._1698 or 1423743_._5_._peg_._380 or 1423743_._5_._peg_._836.
- H2O [cytosol] + ATP [cytosol] + Gly-Gln [extracellular] -> ADP [cytosol] + Phosphate [cytosol] + H+ [cytosol] + Gly-Gln [cytosol]. oligopeptide-transporting ATPase (EC 3.6.3.23, 3.A.1.5.-), encoded by (1423743_._5_._peg_._1111 or 1423743_._5_._peg_._1543) or (1423743_._5_._peg_._1113 or 1423743_._5_._peg_._1545) or (1423743_._5_._peg_._1112 or 1423743_._5_._peg_._1542) or (1423743_._5_._peg_._1115 or 1423743_._5_._peg_._1116 or 1423743_._5_._peg_._1329 or 1423743_._5_._peg_._1398 or 1423743_._5_._peg_._1546 or 1423743_._5_._peg_._1659 or 1423743_._5_._peg_._184 or 1423743_._5_._peg_._2385 or 1423743_._5_._peg_._2812 or 1423743_._5_._peg_._2902).
- H+ [extracellular] + Allantoin [extracellular] <-> H+ [cytosol] + Allantoin [cytosol]. allantoin transport in via proton symport, encoded by (1423743_._5_._peg_._26 or 1423743_._5_._peg_._2823 or 1423743_._5_._peg_._2940) or 1423743_._5_._peg_._2416.
- H+ [extracellular] + Riboflavin [extracellular] <-> H+ [cytosol] + Riboflavin [cytosol]. riboflavin transport in via proton symport, encoded by 1423743_._5_._peg_._491.
- H+ [extracellular] + D-Alanine [extracellular] <-> H+ [cytosol] + D-Alanine [cytosol]. D-alanine transport via proton symport (EC 2.A.3.1.-), encoded by (1423743_._5_._peg_._2022 or 1423743_._5_._peg_._2264 or 1423743_._5_._peg_._2410 or 1423743_._5_._peg_._281) or (1423743_._5_._peg_._2022 or 1423743_._5_._peg_._2264 or 1423743_._5_._peg_._2410 or 1423743_._5_._peg_._281).
- H+ [extracellular] + Galactose [extracellular] <-> H+ [cytosol] + Galactose [cytosol]. D-galactose transport in via proton symport, encoded by 1423743_._5_._peg_._2005 or (1423743_._5_._peg_._1222 or 1423743_._5_._peg_._204).
- H+ [extracellular] + Cytosine [extracellular] <-> H+ [cytosol] + Cytosine [cytosol]. cytosine transport in via proton symport, encoded by 1423743_._5_._peg_._26 or 1423743_._5_._peg_._2823 or 1423743_._5_._peg_._2940.
- L-Malate [extracellular] + Na+ [extracellular] <-> L-Malate [cytosol] + Na+ [cytosol]. Na+/malate symporter, encoded by 1423743_._5_._peg_._589.
- H+ [extracellular] + L-Malate [extracellular] <-> H+ [cytosol] + L-Malate [cytosol]. Maltose permease MAL31 (EC 2.A.56.-.-), encoded by 1423743_._5_._peg_._589.
- H+ [extracellular] + Thiamin [extracellular] <-> H+ [cytosol] + Thiamin [cytosol]. Thiamine transporter, encoded by 1423743_._5_._peg_._26 or 1423743_._5_._peg_._2823 or 1423743_._5_._peg_._2940.
- L-Lysine [extracellular] + H+ [extracellular] <-> L-Lysine [cytosol] + H+ [cytosol]. L-lysine reversible transport via proton symport, encoded by 1423743_._5_._peg_._872.
- H2O [cytosol] + ATP [cytosol] + BET [extracellular] -> ADP [cytosol] + Phosphate [cytosol] + H+ [cytosol] + BET [cytosol]. Glycine betaine transport via ABC system (EC 3.A.1.12.-), encoded by ((1423743_._5_._peg_._2639 or 1423743_._5_._peg_._81) and (1423743_._5_._peg_._2640 or 1423743_._5_._peg_._81) and 1423743_._5_._peg_._2641) or 1423743_._5_._peg_._2641.
- H2O [cytosol] + ATP [cytosol] + Gly-Tyr [extracellular] -> ADP [cytosol] + Phosphate [cytosol] + H+ [cytosol] + Gly-Tyr [cytosol]. Gly-Try ABC transporters (EC 3.A.1.5.-), encoded by (1423743_._5_._peg_._1111 or 1423743_._5_._peg_._1543) or (1423743_._5_._peg_._1113 or 1423743_._5_._peg_._1545) or (1423743_._5_._peg_._1112 or 1423743_._5_._peg_._1542) or (1423743_._5_._peg_._1115 or 1423743_._5_._peg_._1116 or 1423743_._5_._peg_._1329 or 1423743_._5_._peg_._1398 or 1423743_._5_._peg_._1546 or 1423743_._5_._peg_._1659 or 1423743_._5_._peg_._184 or 1423743_._5_._peg_._2385 or 1423743_._5_._peg_._2812 or 1423743_._5_._peg_._2902).
- H2O [cytosol] + ATP [cytosol] + fe3 [extracellular] -> ADP [cytosol] + Phosphate [cytosol] + H+ [cytosol] + fe3 [cytosol]. ATP phosphohydrolase (ferric-ion-transporting) (EC 3.6.3.30, 7.2.2.e), no gene assigned.
- H+ [cytosol] + Na+ [extracellular] <-> H+ [extracellular] + Na+ [cytosol]. Proton sodium antiport, encoded by (1423743_._5_._peg_._1645 or 1423743_._5_._peg_._2418) or (1423743_._5_._peg_._320 or 1423743_._5_._peg_._631 or 1423743_._5_._peg_._896) or (1423743_._5_._peg_._320 or 1423743_._5_._peg_._631 or 1423743_._5_._peg_._896).
- 2 H+ [cytosol] + Nitrate [cytosol] + Menaquinol 8 [cytosol] <-> H2O [cytosol] + 2 H+ [extracellular] + Nitrite [cytosol] + Menaquinone 8 [cytosol]. Nitrate reductase (Menaquinol-8), encoded by 1423743_._5_._peg_._419 and 1423743_._5_._peg_._420 and 1423743_._5_._peg_._422.
- Mn2+ [extracellular] + H+ [extracellular] -> Mn2+ [cytosol] + H+ [cytosol]. manganese transport in via proton symport (EC 2.A.55.-.-), encoded by 1423743_._5_._peg_._1993 or 1423743_._5_._peg_._665.
- Co2+ [cytosol] <-> Co2+ [extracellular]. cobalt transport in/out via permease (no H+), encoded by 1423743_._5_._peg_._1412 or 1423743_._5_._peg_._2409.
- 2 H+ [cytosol] + Nitrate [cytosol] + Ubiquinol-8 [cytosol] -> H2O [cytosol] + 2 H+ [extracellular] + Nitrite [cytosol] + Ubiquinone-8 [cytosol]. Nitrate reductase (Ubiquinol-8) (EC 1.7.99.4), encoded by 1423743_._5_._peg_._419 and 1423743_._5_._peg_._420 and 1423743_._5_._peg_._422.
- H2O [cytosol] + ATP [cytosol] + ARSENOBETAINE [extracellular] -> ADP [cytosol] + Phosphate [cytosol] + H+ [cytosol] + ARSENOBETAINE [cytosol]. arsenobetaine transport in via ABC system, encoded by (1423743_._5_._peg_._2639 or 1423743_._5_._peg_._81) and (1423743_._5_._peg_._2640 or 1423743_._5_._peg_._81) and 1423743_._5_._peg_._2641.
- H2O [cytosol] + ATP [cytosol] + L-Methionine S-oxide [extracellular] -> ADP [cytosol] + Phosphate [cytosol] + H+ [cytosol] + L-Methionine S-oxide [cytosol]. L-methionine S-oxide transport via ABC system, encoded by (1423743_._5_._peg_._1193 or 1423743_._5_._peg_._2341 or 1423743_._5_._peg_._2723 or 1423743_._5_._peg_._56) and (1423743_._5_._peg_._1195 or 1423743_._5_._peg_._2342 or 1423743_._5_._peg_._2722 or 1423743_._5_._peg_._58).
- Cl- [cytosol] <-> Cl- [extracellular]. chlorideion transport out via diffusion, encoded by 1423743_._5_._peg_._366.
- 2-Oxoglutarate [extracellular] + H+ [extracellular] <-> 2-Oxoglutarate [cytosol] + H+ [cytosol]. Transport of a-ketoglutarate, extracellular (EC 2.A.1.6.-), encoded by 1423743_._5_._peg_._589 or 1423743_._5_._peg_._2000.
- H2O [cytosol] + ATP [cytosol] + Hg2+ [cytosol] -> ADP [cytosol] + Phosphate [cytosol] + H+ [cytosol] + Hg2+ [extracellular]. Mercury (Hg+2) ABC transporter, encoded by 1423743_._5_._peg_._1854 or 1423743_._5_._peg_._2658 or 1423743_._5_._peg_._2685 or 1423743_._5_._peg_._2916 or 1423743_._5_._peg_._365.
- H2O [cytosol] + ATP [cytosol] + Ala-Leu [extracellular] -> ADP [cytosol] + Phosphate [cytosol] + H+ [cytosol] + Ala-Leu [cytosol]. oligopeptide-transporting ATPase (EC 3.6.3.23, 3.A.1.5.-), encoded by (1423743_._5_._peg_._1111 or 1423743_._5_._peg_._1543) or (1423743_._5_._peg_._1113 or 1423743_._5_._peg_._1545) or (1423743_._5_._peg_._1112 or 1423743_._5_._peg_._1542) or (1423743_._5_._peg_._1115 or 1423743_._5_._peg_._1116 or 1423743_._5_._peg_._1329 or 1423743_._5_._peg_._1398 or 1423743_._5_._peg_._1546 or 1423743_._5_._peg_._1659 or 1423743_._5_._peg_._184 or 1423743_._5_._peg_._2385 or 1423743_._5_._peg_._2812 or 1423743_._5_._peg_._2902).
- H2O [cytosol] + ATP [cytosol] + gly-asp-L [extracellular] -> ADP [cytosol] + Phosphate [cytosol] + H+ [cytosol] + gly-asp-L [cytosol]. oligopeptide-transporting ATPase (EC 3.6.3.23), encoded by (1423743_._5_._peg_._1111 or 1423743_._5_._peg_._1543) or (1423743_._5_._peg_._1113 or 1423743_._5_._peg_._1545) or (1423743_._5_._peg_._1112 or 1423743_._5_._peg_._1542) or (1423743_._5_._peg_._1115 or 1423743_._5_._peg_._1116 or 1423743_._5_._peg_._1329 or 1423743_._5_._peg_._1398 or 1423743_._5_._peg_._1546 or 1423743_._5_._peg_._1659 or 1423743_._5_._peg_._184 or 1423743_._5_._peg_._2385 or 1423743_._5_._peg_._2812 or 1423743_._5_._peg_._2902).
- 0.5 O2 [cytosol] + 2 H+ [cytosol] + Menaquinol 8 [cytosol] -> H2O [cytosol] + 2 H+ [extracellular] + Menaquinone 8 [cytosol]. cytochrome oxidase bd (menaquinol-8: 2 protons), encoded by 1423743_._5_._peg_._2528 or 1423743_._5_._peg_._2529.
- H+ [extracellular] + HYXN [extracellular] <-> H+ [cytosol] + HYXN [cytosol]. Hypoxanthine ion-coupled transport, encoded by 1423743_._5_._peg_._738.
- H2O [cytosol] + ATP [cytosol] + crotonobetaine [extracellular] -> ADP [cytosol] + Phosphate [cytosol] + H+ [cytosol] + crotonobetaine [cytosol]. Crotono-betaine ABC transport, encoded by (1423743_._5_._peg_._2639 or 1423743_._5_._peg_._81) and (1423743_._5_._peg_._2640 or 1423743_._5_._peg_._81) and 1423743_._5_._peg_._2641.
- H2O [cytosol] + ATP [cytosol] + gly-pro-L [extracellular] -> ADP [cytosol] + Phosphate [cytosol] + H+ [cytosol] + gly-pro-L [cytosol]. Dipeptide transport via ABC system (gly-pro-L) (EC 3.A.1.5.-), encoded by (1423743_._5_._peg_._1111 or 1423743_._5_._peg_._1543) or (1423743_._5_._peg_._1113 or 1423743_._5_._peg_._1545) or (1423743_._5_._peg_._1112 or 1423743_._5_._peg_._1542) or (1423743_._5_._peg_._1115 or 1423743_._5_._peg_._1116 or 1423743_._5_._peg_._1329 or 1423743_._5_._peg_._1398 or 1423743_._5_._peg_._1546 or 1423743_._5_._peg_._1659 or 1423743_._5_._peg_._184 or 1423743_._5_._peg_._2385 or 1423743_._5_._peg_._2812 or 1423743_._5_._peg_._2902).
- H2O [cytosol] + ATP [cytosol] + Gly-Leu [extracellular] -> ADP [cytosol] + Phosphate [cytosol] + H+ [cytosol] + Gly-Leu [cytosol]. Gly-Leu ABC transporters (EC 3.A.1.5.-), encoded by (1423743_._5_._peg_._1111 or 1423743_._5_._peg_._1543) or (1423743_._5_._peg_._1113 or 1423743_._5_._peg_._1545) or (1423743_._5_._peg_._1112 or 1423743_._5_._peg_._1542) or (1423743_._5_._peg_._1115 or 1423743_._5_._peg_._1116 or 1423743_._5_._peg_._1329 or 1423743_._5_._peg_._1398 or 1423743_._5_._peg_._1546 or 1423743_._5_._peg_._1659 or 1423743_._5_._peg_._184 or 1423743_._5_._peg_._2385 or 1423743_._5_._peg_._2812 or 1423743_._5_._peg_._2902).
- H2O [cytosol] + ATP [cytosol] + BIOT [extracellular] -> ADP [cytosol] + Phosphate [cytosol] + H+ [cytosol] + BIOT [cytosol]. Biotin ABC transporter, encoded by 1423743_._5_._peg_._2623.
- O2 [extracellular] <-> O2 [cytosol]. O2 transport via diffusion, no gene assigned.
- H2O [cytosol] + ATP [cytosol] + gly-glu-L [extracellular] -> ADP [cytosol] + Phosphate [cytosol] + H+ [cytosol] + gly-glu-L [cytosol]. Dipeptide transport via ABC system (gly-glu), encoded by (1423743_._5_._peg_._1111 or 1423743_._5_._peg_._1543) or (1423743_._5_._peg_._1113 or 1423743_._5_._peg_._1545) or (1423743_._5_._peg_._1112 or 1423743_._5_._peg_._1542) or (1423743_._5_._peg_._1115 or 1423743_._5_._peg_._1116 or 1423743_._5_._peg_._1329 or 1423743_._5_._peg_._1398 or 1423743_._5_._peg_._1546 or 1423743_._5_._peg_._1659 or 1423743_._5_._peg_._184 or 1423743_._5_._peg_._2385 or 1423743_._5_._peg_._2812 or 1423743_._5_._peg_._2902).
- H2O [cytosol] + ATP [cytosol] + Ala-Gln [extracellular] -> ADP [cytosol] + Phosphate [cytosol] + H+ [cytosol] + Ala-Gln [cytosol]. oligopeptide-transporting ATPase (EC 3.6.3.23, 3.A.1.5.-), encoded by (1423743_._5_._peg_._1111 or 1423743_._5_._peg_._1543) or (1423743_._5_._peg_._1113 or 1423743_._5_._peg_._1545) or (1423743_._5_._peg_._1112 or 1423743_._5_._peg_._1542) or (1423743_._5_._peg_._1115 or 1423743_._5_._peg_._1116 or 1423743_._5_._peg_._1329 or 1423743_._5_._peg_._1398 or 1423743_._5_._peg_._1546 or 1423743_._5_._peg_._1659 or 1423743_._5_._peg_._184 or 1423743_._5_._peg_._2385 or 1423743_._5_._peg_._2812 or 1423743_._5_._peg_._2902).
- H+ [extracellular] + Uracil [extracellular] <-> H+ [cytosol] + Uracil [cytosol]. Uracil permease (EC 2.A.40.-.-), encoded by (1423743_._5_._peg_._26 or 1423743_._5_._peg_._2823 or 1423743_._5_._peg_._2940) or 1423743_._5_._peg_._1691.
- H2O [cytosol] + ATP [cytosol] + L-Glutamine [extracellular] -> ADP [cytosol] + Phosphate [cytosol] + L-Glutamine [cytosol] + H+ [cytosol]. ATP phosphohydrolase (polar-amino-acid-importing) (EC 3.6.3.21, 7.4.2.1), encoded by 1423743_._5_._peg_._1652.
- H2O [cytosol] + ATP [cytosol] + met-L-ala-L [extracellular] -> ADP [cytosol] + Phosphate [cytosol] + H+ [cytosol] + met-L-ala-L [cytosol]. Dipeptide transport via ABC system (met-ala) (EC 3.A.1.5.-), encoded by (1423743_._5_._peg_._1111 or 1423743_._5_._peg_._1543) or (1423743_._5_._peg_._1113 or 1423743_._5_._peg_._1545) or (1423743_._5_._peg_._1112 or 1423743_._5_._peg_._1542) or (1423743_._5_._peg_._1115 or 1423743_._5_._peg_._1116 or 1423743_._5_._peg_._1329 or 1423743_._5_._peg_._1398 or 1423743_._5_._peg_._1546 or 1423743_._5_._peg_._1659 or 1423743_._5_._peg_._184 or 1423743_._5_._peg_._2385 or 1423743_._5_._peg_._2812 or 1423743_._5_._peg_._2902).
- H2O [cytosol] + ATP [cytosol] + gly-asn-L [extracellular] -> ADP [cytosol] + Phosphate [cytosol] + H+ [cytosol] + gly-asn-L [cytosol]. Dipeptide transport via ABC system (gly-asn) (EC 3.A.1.5.-), encoded by (1423743_._5_._peg_._1111 or 1423743_._5_._peg_._1543) or (1423743_._5_._peg_._1113 or 1423743_._5_._peg_._1545) or (1423743_._5_._peg_._1112 or 1423743_._5_._peg_._1542) or (1423743_._5_._peg_._1115 or 1423743_._5_._peg_._1116 or 1423743_._5_._peg_._1329 or 1423743_._5_._peg_._1398 or 1423743_._5_._peg_._1546 or 1423743_._5_._peg_._1659 or 1423743_._5_._peg_._184 or 1423743_._5_._peg_._2385 or 1423743_._5_._peg_._2812 or 1423743_._5_._peg_._2902).
- K+ [extracellular] <-> K+ [cytosol]. Potassium uptake (EC 1.A.1.-.-), encoded by 1423743_._5_._peg_._2279.
- H2O [cytosol] + ATP [cytosol] + Ala-His [extracellular] -> ADP [cytosol] + Phosphate [cytosol] + H+ [cytosol] + Ala-His [cytosol]. oligopeptide-transporting ATPase (EC 3.6.3.23, 3.A.1.5.-), encoded by (1423743_._5_._peg_._1111 or 1423743_._5_._peg_._1543) or (1423743_._5_._peg_._1113 or 1423743_._5_._peg_._1545) or (1423743_._5_._peg_._1112 or 1423743_._5_._peg_._1542) or (1423743_._5_._peg_._1115 or 1423743_._5_._peg_._1116 or 1423743_._5_._peg_._1329 or 1423743_._5_._peg_._1398 or 1423743_._5_._peg_._1546 or 1423743_._5_._peg_._1659 or 1423743_._5_._peg_._184 or 1423743_._5_._peg_._2385 or 1423743_._5_._peg_._2812 or 1423743_._5_._peg_._2902).
- H2O [cytosol] + ATP [cytosol] + Thiamin [extracellular] -> ADP [cytosol] + Phosphate [cytosol] + H+ [cytosol] + Thiamin [cytosol]. thiamine transport via ABC system (EC 7.6.2.p), encoded by 1423743_._5_._peg_._1726 and 1423743_._5_._peg_._1727.
- CO2 [extracellular] <-> CO2 [cytosol]. CO2 transporter via diffusion, no gene assigned.
- PAN [extracellular] + Na+ [extracellular] -> PAN [cytosol] + Na+ [cytosol]. Pantothenate sodium symporter, no gene assigned.
- Ca2+ [extracellular] + H+ [cytosol] -> Ca2+ [cytosol] + H+ [extracellular]. calcium transport in/out via proton antiporter (EC 2.A.19.-.-), no gene assigned.
- H+ [extracellular] + ocdca [extracellular] -> H+ [cytosol] + ocdca [cytosol]. Octadecanoate transport via proton symport, no gene assigned.
- Menaquinone 7 [extracellular] -> Menaquinone 7 [cytosol]. Menaquinone transport, no gene assigned.
- H+ [extracellular] + Folate [extracellular] -> H+ [cytosol] + Folate [cytosol]. folate transport via proton simport, no gene assigned.
- NAD [cytosol] + 2.8 H+ [extracellular] + 2-Demethylmenaquinol 8 [cytosol] -> NADH [cytosol] + 3.8 H+ [cytosol] + 2-Demethylmenaquinone 8 [cytosol]. NADH dehydrogenase (demethylmenaquinone-8 & 2.8 protons) (EC 1.6.5.3), no gene assigned.
- L-Tryptophan [extracellular] + H+ [extracellular] -> L-Tryptophan [cytosol] + H+ [cytosol]. L-tryptophan transport in via proton symport (EC 2.A.3.1.-), no gene assigned.
- Sulfate [extracellular] + H+ [extracellular] -> Sulfate [cytosol] + H+ [cytosol]. sulfate transport in via proton symport (EC 2.A.53.-.-), no gene assigned.
- H2O [cytosol] + ATP [cytosol] + Heme [extracellular] -> ADP [cytosol] + Phosphate [cytosol] + Heme [cytosol] + H+ [cytosol]. Heme transport via ABC system, no gene assigned.
- H2O [cytosol] + ATP [cytosol] + Spermidine [extracellular] -> ADP [cytosol] + Phosphate [cytosol] + H+ [cytosol] + Spermidine [cytosol]. spermidine transport via ABC system (EC 3.6.3.31), no gene assigned.
- H+ [extracellular] + L-Isoleucine [extracellular] -> H+ [cytosol] + L-Isoleucine [cytosol]. Branched chain amino acid:H+ symporter (Isoleucine), no gene assigned.
- H+ [extracellular] + 4-Hydroxybenzoate [extracellular] -> H+ [cytosol] + 4-Hydroxybenzoate [cytosol]. 4-Hydroxybenzoate transport via proton symport, no gene assigned.
- H2O [cytosol] + ATP [cytosol] + Cu2+ [extracellular] -> ADP [cytosol] + Phosphate [cytosol] + Cu2+ [cytosol] + H+ [cytosol]. Copper transport via ABC system, encoded by 1423743_._5_._peg_._1854 or 1423743_._5_._peg_._2658 or 1423743_._5_._peg_._2685 or 1423743_._5_._peg_._2916 or 1423743_._5_._peg_._365.
- H2O [cytosol] + ATP [cytosol] + Cu2+ [cytosol] -> ADP [cytosol] + Phosphate [cytosol] + Cu2+ [extracellular] + H+ [cytosol]. Copper-transporting ATPase (EC 3.6.3.-, 3.6.3.4, 3.A.3.-.-), encoded by 1423743_._5_._peg_._1854 or 1423743_._5_._peg_._2658 or 1423743_._5_._peg_._2685 or 1423743_._5_._peg_._2916 or 1423743_._5_._peg_._365.
- H2O [cytosol] + ATP [cytosol] + Mg [extracellular] -> ADP [cytosol] + Phosphate [cytosol] + H+ [cytosol] + Mg [cytosol]. Mg2+-importing ATPase (EC 3.6.3.2, 7.2.2.m), no gene assigned.
- Mg [cytosol] <-> Mg [extracellular]. magnesium transport in/out via permease (no H+) (EC 1.A.35.-.-), encoded by 1423743_._5_._peg_._1412 or 1423743_._5_._peg_._2409.